Pathway: Biosynthesis of secondary metabolites - Maribacter litopenaei
KEGG pathway mlio01110
Organism: Maribacter litopenaei (Prokaryotes > Bacteria > Bacteroidota > Maribacter)
The steps and any description are KEGG's general ones. This genome's genes are matched to them by orthology.
Only part of this genome's gene assignments is listed here.
Class: Pathway map

Zeaxanthin biosynthesis, lycopene => beta-carotene => zeaxanthin (module M01045, complete in this genome)
1) Lycopene <=> gamma-Carotene (R05341, EC 5.5.1.19). Catalysed by lycopene beta-cyclase: NYZ99_00670.
2) gamma-Carotene <=> beta-Carotene (R03824, EC 5.5.1.19). Catalysed by lycopene beta-cyclase: NYZ99_00670.
3) beta-Carotene <=> beta-Cryptoxanthin. Reaction R07558.
4) beta-Cryptoxanthin <=> Zeaxanthin. Reaction R07559.

Lysine biosynthesis, DAP aminotransferase pathway, aspartate => lysine (module M00527, partly present)
1) L-Aspartate <=> 4-Phospho-L-aspartate. Reaction R00480.
2) 4-Phospho-L-aspartate <=> L-Aspartate 4-semialdehyde. Reaction R02291.
3) L-Aspartate 4-semialdehyde <=> (2S,4S)-4-Hydroxy-2,3,4,5-tetrahydrodipicolinate. L-Aspartate 4-semialdehyde + Pyruvate <=> (2S,4S)-4-Hydroxy-2,3,4,5-tetrahydrodipicolinate + H2O (R10147, EC 4.3.3.7). Catalysed by 4-hydroxy-tetrahydrodipicolinate synthase: dapA (NYZ99_09320).
4) (2S,4S)-4-Hydroxy-2,3,4,5-tetrahydrodipicolinate <=> 2,3,4,5-Tetrahydrodipicolinate. 2,3,4,5-Tetrahydrodipicolinate + NAD+ + H2O <=> (2S,4S)-4-Hydroxy-2,3,4,5-tetrahydrodipicolinate + NADH + H+ (R04198, EC 1.17.1.8). Catalysed by 4-hydroxy-tetrahydrodipicolinate reductase: dapB (NYZ99_06755). Alternatively: 2,3,4,5-Tetrahydrodipicolinate + NADP+ + H2O <=> (2S,4S)-4-Hydroxy-2,3,4,5-tetrahydrodipicolinate + NADPH + H+ (R04199, EC 1.17.1.8). Catalysed by 4-hydroxy-tetrahydrodipicolinate reductase: dapB.
5) 2,3,4,5-Tetrahydrodipicolinate <=> LL-2,6-Diaminoheptanedioate. LL-2,6-Diaminoheptanedioate + 2-Oxoglutarate <=> 2,3,4,5-Tetrahydrodipicolinate + L-Glutamate + H2O (R07613, EC 2.6.1.83). Catalysed by LL-diaminopimelate aminotransferase: NYZ99_14615.
6) LL-2,6-Diaminoheptanedioate <=> meso-2,6-Diaminoheptanedioate (R02735, EC 5.1.1.7). Catalysed by diaminopimelate epimerase: dapF (NYZ99_10665).
7) meso-2,6-Diaminoheptanedioate <=> L-Lysine. Reaction R00451.

Leucine biosynthesis, 2-oxoisovalerate => 2-oxoisocaproate (module M00432, partly present)
1) 3-Methyl-2-oxobutanoic acid + Acetyl-CoA <=> alpha-Isopropylmalate. alpha-Isopropylmalate + CoA <=> Acetyl-CoA + 3-Methyl-2-oxobutanoic acid + H2O (R01213, EC 2.3.3.13). Catalysed by 2-isopropylmalate synthase: NYZ99_09590.
2) alpha-Isopropylmalate <=> (2R,3S)-3-Isopropylmalate. alpha-Isopropylmalate <=> 2-Isopropylmaleate + H2O (R03968, EC 4.2.1.33). Catalysed by 3-isopropylmalate/(R)-2-methylmalate dehydratase small subunit: leuD (NYZ99_08165). Then: (2R,3S)-3-Isopropylmalate <=> 2-Isopropylmaleate + H2O (R04001, EC 4.2.1.33). Catalysed by 3-isopropylmalate/(R)-2-methylmalate dehydratase small subunit: leuD.
3) (2R,3S)-3-Isopropylmalate => 4-Methyl-2-oxopentanoate. (2R,3S)-3-Isopropylmalate + NAD+ <=> (2S)-2-Isopropyl-3-oxosuccinate + NADH + H+ (R04426, EC 1.1.1.85). Catalysed by 3-isopropylmalate dehydrogenase: leuB (NYZ99_09585). Then: 4-Methyl-2-oxopentanoate + CO2 <=> (2S)-2-Isopropyl-3-oxosuccinate (R01652). Non-enzymatic.

Siroheme biosynthesis, glutamyl-tRNA => siroheme (module M00846, partly present)
1) L-Glutamyl-tRNA(Glu) <=> (S)-4-Amino-5-oxopentanoate. Reaction R04109.
2) (S)-4-Amino-5-oxopentanoate <=> 5-Aminolevulinate. 5-Aminolevulinate <=> (S)-4-Amino-5-oxopentanoate (R02272, EC 5.4.3.8). Catalysed by glutamate-1-semialdehyde 2,1-aminomutase: hemL (NYZ99_15800).
3) 5-Aminolevulinate <=> Porphobilinogen. 2 5-Aminolevulinate <=> Porphobilinogen + 2 H2O (R00036, EC 4.2.1.24). Catalysed by porphobilinogen synthase: hemB (NYZ99_00060).
4) Porphobilinogen <=> Hydroxymethylbilane. 4 Porphobilinogen + H2O <=> Hydroxymethylbilane + 4 Ammonia (R00084, EC 2.5.1.61). Catalysed by hydroxymethylbilane synthase: hemC (NYZ99_00090).
5) Hydroxymethylbilane <=> Uroporphyrinogen III. Reaction R03165.
6) Uroporphyrinogen III <=> Precorrin 2. 2 S-Adenosyl-L-methionine + Uroporphyrinogen III <=> 2 S-Adenosyl-L-homocysteine + Precorrin 2 (R03194, EC 2.1.1.107). Catalysed by uroporphyrin-III C-methyltransferase: cobA (NYZ99_14670).
7) Precorrin 2 <=> Sirohydrochlorin. Reaction R03947.
8) Sirohydrochlorin <=> Siroheme. Reaction R02864.

dTDP-L-Rha biosynthesis, Glc-1P => dTDP-L-Rha (module M00793, partly present)
1) D-Glucose 1-phosphate <=> dTDP-glucose. dTTP + D-Glucose 1-phosphate <=> Diphosphate + dTDP-glucose (R02328, EC 2.7.7.24). Catalysed by glucose-1-phosphate thymidylyltransferase: rfbA (NYZ99_20215).
2) dTDP-glucose <=> dTDP-4-oxo-6-deoxy-D-glucose. Reaction R06513.
3) dTDP-4-oxo-6-deoxy-D-glucose <=> dTDP-4-dehydro-beta-L-rhamnose (R06514, EC 5.1.3.13). Catalysed by dTDP-4-dehydrorhamnose 3,5-epimerase: rfbC (NYZ99_02435).
4) dTDP-4-dehydro-beta-L-rhamnose <=> dTDP-L-rhamnose. dTDP-L-rhamnose + NADP+ <=> dTDP-4-dehydro-beta-L-rhamnose + NADPH + H+ (R02777, EC 1.1.1.133). Catalysed by dTDP-4-dehydrorhamnose reductase: rfbD (NYZ99_02440).

Further reactions
* Geranylgeranyl diphosphate <=> Prephytoene diphosphate. 2 Geranylgeranyl diphosphate <=> Diphosphate + Prephytoene diphosphate (R02065, EC 2.5.1.32). Catalysed by 15-cis-phytoene synthase: NYZ99_06110.
* Prephytoene diphosphate <=> 15-cis-Phytoene. Prephytoene diphosphate <=> Diphosphate + 15-cis-Phytoene (R04218, EC 2.5.1.32). Catalysed by 15-cis-phytoene synthase: NYZ99_06110.
* Isopentenyl diphosphate <=> Dimethylallyl diphosphate (R01123, EC 5.3.3.2). Catalysed by isopentenyl-diphosphate Delta-isomerase: idi (NYZ99_13450).
* Pyruvate <=> (S)-2-Acetolactate. (S)-2-Acetolactate + CO2 <=> 2 Pyruvate (R00226, EC 2.2.1.6). Catalysed by acetolactate synthase I/II/III large subunit: ilvB (NYZ99_08110).
* (S)-2-Acetolactate <=> 3-Hydroxy-3-methyl-2-oxobutanoic acid (R05071, EC 1.1.1.86). Catalysed by ketol-acid reductoisomerase: ilvC (NYZ99_08125).
* 3-Hydroxy-3-methyl-2-oxobutanoic acid <=> (R)-2,3-Dihydroxy-3-methylbutanoate. (R)-2,3-Dihydroxy-3-methylbutanoate + NADP+ <=> 3-Hydroxy-3-methyl-2-oxobutanoic acid + NADPH + H+ (R04440, EC 1.1.1.86). Catalysed by ketol-acid reductoisomerase: ilvC.
* 2-Oxobutanoate <=> (S)-2-Aceto-2-hydroxybutanoate. Pyruvate + 2-Oxobutanoate <=> (S)-2-Aceto-2-hydroxybutanoate + CO2 (R08648, EC 2.2.1.6). Catalysed by acetolactate synthase I/II/III large subunit: ilvB.
* (S)-2-Aceto-2-hydroxybutanoate <=> (R)-3-Hydroxy-3-methyl-2-oxopentanoate (R05069, EC 1.1.1.86). Catalysed by ketol-acid reductoisomerase: ilvC.
* (R)-3-Hydroxy-3-methyl-2-oxopentanoate <=> (R)-2,3-Dihydroxy-3-methylpentanoate. (R)-2,3-Dihydroxy-3-methylpentanoate + NADP+ <=> (R)-3-Hydroxy-3-methyl-2-oxopentanoate + NADPH + H+ (R05068, EC 1.1.1.86). Catalysed by ketol-acid reductoisomerase: ilvC.
* 1-(5-Phospho-D-ribosyl)-ATP <=> Phosphoribosyl-AMP. 1-(5-Phospho-D-ribosyl)-ATP + H2O <=> Phosphoribosyl-AMP + Diphosphate (R04035, EC 3.6.1.31). Catalysed by phosphoribosyl-AMP cyclohydrolase / phosphoribosyl-ATP pyrophosphohydrolase: hisIE (NYZ99_09045).
* Phosphoribosyl-AMP <=> 5-(5-Phospho-D-ribosylaminoformimino)-1-(5-phosphoribosyl)-imidazole-4-carboxamide. Phosphoribosyl-AMP + H2O <=> 5-(5-Phospho-D-ribosylaminoformimino)-1-(5-phosphoribosyl)-imidazole-4-carboxamide (R04037, EC 3.5.4.19). Catalysed by phosphoribosyl-AMP cyclohydrolase / phosphoribosyl-ATP pyrophosphohydrolase: hisIE.
* 5-(5-Phospho-D-ribosylaminoformimino)-1-(5-phosphoribosyl)-imidazole-4-carboxamide <=> N-(5'-Phospho-D-1'-ribulosylformimino)-5-amino-1-(5''-phospho-D-ribosyl)-4-imidazolecarboxamide (R04640, EC 5.3.1.16). Catalysed by phosphoribosylformimino-5-aminoimidazole carboxamide ribotide isomerase: hisA (NYZ99_09020).
* N-(5'-Phospho-D-1'-ribulosylformimino)-5-amino-1-(5''-phospho-D-ribosyl)-4-imidazolecarboxamide <=> D-erythro-1-(Imidazol-4-yl)glycerol 3-phosphate. N-(5'-Phospho-D-1'-ribulosylformimino)-5-amino-1-(5''-phospho-D-ribosyl)-4-imidazolecarboxamide + L-Glutamine <=> D-erythro-1-(Imidazol-4-yl)glycerol 3-phosphate + 1-(5'-Phosphoribosyl)-5-amino-4-imidazolecarboxamide + L-Glutamate (R04558, EC 4.3.2.10). Catalysed by imidazole glycerol-phosphate synthase subunit HisH: hisH (NYZ99_09010).
* Protoporphyrin <=> Heme. Protoporphyrin + Fe2+ <=> Heme + 2 H+ (R00310, EC 4.98.1.1). Catalysed by protoporphyrin/coproporphyrin ferrochelatase: hemH (NYZ99_00115).
* Glycine <=> Ammonia. Glycine + Tetrahydrofolate + NAD+ <=> 5,10-Methylenetetrahydrofolate + Ammonia + CO2 + NADH + H+ (R01221, EC 1.4.1.27). Catalysed by glycine cleavage system P protein (glycine dehydrogenase): gcvP (NYZ99_03515); dihydrolipoyl dehydrogenase: lpdA (NYZ99_07970), lpdA (NYZ99_12895); glycine cleavage system H protein: gcvH (NYZ99_03000).
* 5-Amino-6-(1-D-ribitylamino)uracil + L-3,4-Dihydroxybutan-2-one 4-phosphate <=> 6,7-Dimethyl-8-(D-ribityl)lumazine. 5-Amino-6-(1-D-ribitylamino)uracil + L-3,4-Dihydroxybutan-2-one 4-phosphate <=> 6,7-Dimethyl-8-(D-ribityl)lumazine + 2 H2O + Orthophosphate (R04457, EC 2.5.1.78). Catalysed by 6,7-dimethyl-8-ribityllumazine synthase: ribH (NYZ99_06710).
* 1,4-Dihydroxy-2-naphthoate + all-trans-Polyprenyl diphosphate <=> Demethylmenaquinol. all-trans-Polyprenyl diphosphate + 1,4-Dihydroxy-2-naphthoate <=> Demethylmenaquinol + Diphosphate + CO2 (R10757, EC 2.5.1.74). Catalysed by 1,4-dihydroxy-2-naphthoate polyprenyltransferase: menA (NYZ99_07535).
* D-Fructose 6-phosphate <=> D-Mannose 6-phosphate. D-Mannose 6-phosphate <=> D-Fructose 6-phosphate (R00772, EC 5.3.1.8). Catalysed by mannose-6-phosphate isomerase: NYZ99_13440.
* Anthraniloyl-CoA <=> 2-Methylquinolin-4-ol. Anthraniloyl-CoA + 2 Malonyl-CoA <=> 2-Methylquinolin-4-ol + 3 CO2 + 3 CoA (R12049, EC 2.3.1.-). Catalysed by acyl carrier protein: NYZ99_09930.
* Indoleglycerol phosphate <=> Indole. Indoleglycerol phosphate <=> Indole + D-Glyceraldehyde 3-phosphate (R02340, EC 4.2.1.20). Catalysed by tryptophan synthase alpha chain: trpA (NYZ99_13725).
* L-Methionine <=> S-Adenosyl-L-methionine. Orthophosphate + Diphosphate + S-Adenosyl-L-methionine <=> ATP + L-Methionine + H2O (R00177, EC 2.5.1.6). Catalysed by S-adenosylmethionine synthetase: metK (NYZ99_14850).
* 5-O-(1-Carboxyvinyl)-3-phosphoshikimate <=> Chorismate. 5-O-(1-Carboxyvinyl)-3-phosphoshikimate <=> Chorismate + Orthophosphate (R01714, EC 4.2.3.5). Catalysed by chorismate synthase: aroC (NYZ99_09760).
* N-(L-Arginino)succinate <=> L-Arginine. N-(L-Arginino)succinate <=> Fumarate + L-Arginine (R01086, EC 4.3.2.1). Catalysed by argininosuccinate lyase: argH (NYZ99_17325).
* Anthranilate <=> N-(5-Phospho-D-ribosyl)anthranilate. N-(5-Phospho-D-ribosyl)anthranilate + Diphosphate <=> Anthranilate + 5-Phospho-alpha-D-ribose 1-diphosphate (R01073, EC 2.4.2.18). Catalysed by anthranilate phosphoribosyltransferase: trpD (NYZ99_13705).
* 1-(2-Carboxyphenylamino)-1-deoxy-D-ribulose 5-phosphate <=> Indoleglycerol phosphate. 1-(2-Carboxyphenylamino)-1-deoxy-D-ribulose 5-phosphate <=> Indoleglycerol phosphate + CO2 + H2O (R03508, EC 4.1.1.48). Catalysed by indole-3-glycerol phosphate synthase: trpC (NYZ99_13710).
* Indoleglycerol phosphate <=> L-Tryptophan. L-Serine + Indoleglycerol phosphate <=> L-Tryptophan + D-Glyceraldehyde 3-phosphate + H2O (R02722, EC 4.2.1.20). Catalysed by tryptophan synthase alpha chain: trpA.
* 3-Methyl-2-oxobutanoic acid <=> 2-Dehydropantoate. 5,10-Methylenetetrahydrofolate + 3-Methyl-2-oxobutanoic acid + H2O <=> Tetrahydrofolate + 2-Dehydropantoate (R01226, EC 2.1.2.11). Catalysed by 3-methyl-2-oxobutanoate hydroxymethyltransferase: panB (NYZ99_09625).
* (R)-Pantoate + beta-Alanine <=> Pantothenate. ATP + (R)-Pantoate + beta-Alanine <=> AMP + Diphosphate + Pantothenate (R02473, EC 6.3.2.1). Catalysed by pantoate--beta-alanine ligase: panC (NYZ99_18375).
* delta-Carotene <=> alpha-Carotene (R06962, EC 5.5.1.19). Catalysed by lycopene beta-cyclase: NYZ99_00670.
* Malonyl-CoA <=> Dodecanoyl-[acyl-carrier protein]. Malonyl-CoA + Acetyl-CoA <=> Dodecanoyl-[acyl-carrier protein] (R11671). Catalysed by enoyl-[acyl-carrier protein] reductase I: NYZ99_09350.
* Oxaloacetate <=> Phosphoenolpyruvate. ATP + Oxaloacetate <=> ADP + Phosphoenolpyruvate + CO2 (R00341, EC 4.1.1.49). Catalysed by phosphoenolpyruvate carboxykinase (ATP): pckA (NYZ99_17945).
* Pyruvate <=> Acetyl-CoA. Pyruvate + CoA + NAD+ <=> Acetyl-CoA + CO2 + NADH + H+ (R00209, EC 1.2.1.104). Catalysed by pyruvate dehydrogenase E1 component subunit alpha: pdhA (NYZ99_15025); dihydrolipoyl dehydrogenase: lpdA.
* all-trans-Neurosporene <=> beta-Zeacarotene (R04801, EC 5.5.1.19). Catalysed by lycopene beta-cyclase: NYZ99_00670.
* Dimethylallyl diphosphate <=> tRNA containing 6-isopentenyladenosine. Dimethylallyl diphosphate + tRNA adenine <=> Diphosphate + tRNA containing 6-isopentenyladenosine (R01122, EC 2.5.1.75). Catalysed by tRNA dimethylallyltransferase: miaA (NYZ99_09390).
* 2-Oxoglutarate <=> Succinyl-CoA. 2-Oxoglutarate + CoA + NAD+ <=> Succinyl-CoA + CO2 + NADH + H+ (R08549, EC 1.2.1.105). Catalysed by dihydrolipoyl dehydrogenase: lpdA.
* L-Glutamate <=> L-Glutamyl 5-phosphate. ATP + L-Glutamate <=> ADP + L-Glutamyl 5-phosphate (R00239, EC 2.7.2.11). Catalysed by glutamate 5-kinase: proB (NYZ99_16735).
* N-Acetyl-L-glutamate <=> N-Acetyl-L-glutamate 5-phosphate. ATP + N-Acetyl-L-glutamate <=> ADP + N-Acetyl-L-glutamate 5-phosphate (R02649, EC 2.7.2.8). Catalysed by acetylglutamate kinase: argB (NYZ99_17315).
* Protoporphyrin <=> Magnesium protoporphyrin. ATP + Protoporphyrin + Magnesium cation + H2O <=> ADP + Orthophosphate + Magnesium protoporphyrin + 2 H+ (R03877, EC 6.6.1.1). Catalysed by magnesium chelatase subunit I: NYZ99_10505.
* 3-Phospho-D-glycerate <=> 3-Phosphonooxypyruvate. 3-Phospho-D-glycerate + NAD+ <=> 3-Phosphonooxypyruvate + NADH + H+ (R01513, EC 1.1.1.95). Catalysed by D-3-phosphoglycerate dehydrogenase / 2-oxoglutarate reductase: NYZ99_01220.
* L-Serine <=> Pyruvate. L-Serine <=> Pyruvate + Ammonia (R00220, EC 4.3.1.19). Catalysed by threonine dehydratase: ilvA (NYZ99_08130).
* L-Cystathionine <=> L-Cysteine. L-Cystathionine + H2O <=> L-Cysteine + Ammonia + 2-Oxobutanoate (R01001, EC 4.4.1.1). Catalysed by cystathionine gamma-lyase: NYZ99_08650.
* 2-Phospho-D-glycerate <=> Phosphoenolpyruvate. 2-Phospho-D-glycerate <=> Phosphoenolpyruvate + H2O (R00658, EC 4.2.1.11). Catalysed by enolase 1/2/3: eno (NYZ99_03895).
* L-Proline <=> (S)-1-Pyrroline-5-carboxylate. L-Proline + NAD+ <=> (S)-1-Pyrroline-5-carboxylate + NADH + H+ (R01248, EC 1.5.1.2). Catalysed by pyrroline-5-carboxylate reductase: proC (NYZ99_16730), proC (NYZ99_17285).
* L-Proline <=> (S)-1-Pyrroline-5-carboxylate. L-Proline + NADP+ <=> (S)-1-Pyrroline-5-carboxylate + NADPH + H+ (R01251, EC 1.5.1.2). Catalysed by pyrroline-5-carboxylate reductase: proC.
* 1,2-Diacyl-sn-glycerol <=> Phosphatidate. ATP + 1,2-Diacyl-sn-glycerol <=> ADP + Phosphatidate (R02240, EC 2.7.1.107). Catalysed by diacylglycerol kinase (ATP): NYZ99_07945.
* L-Ornithine <=> L-Glutamate 5-semialdehyde. L-Ornithine + 2-Oxoglutarate <=> L-Glutamate 5-semialdehyde + L-Glutamate (R00667, EC 2.6.1.13). Catalysed by ornithine--oxo-acid transaminase: rocD (NYZ99_06365).
* sn-Glycerol 3-phosphate <=> Glycerone phosphate. sn-Glycerol 3-phosphate + NAD+ <=> Glycerone phosphate + NADH + H+ (R00842, EC 1.1.1.94). Catalysed by glycerol-3-phosphate dehydrogenase (NAD(P)+): NYZ99_18730.
* sn-Glycerol 3-phosphate <=> Glycerone phosphate. sn-Glycerol 3-phosphate + NADP+ <=> Glycerone phosphate + NADPH + H+ (R00844, EC 1.1.1.94). Catalysed by glycerol-3-phosphate dehydrogenase (NAD(P)+): NYZ99_18730.
* D-Ribulose 5-phosphate <=> D-Xylulose 5-phosphate (R01529, EC 5.1.3.1). Catalysed by ribulose-phosphate 3-epimerase: rpe (NYZ99_14400).
* D-Fructose 1,6-bisphosphate <=> Glycerone phosphate + D-Glyceraldehyde 3-phosphate (R01068, EC 4.1.2.13). Catalysed by fructose-bisphosphate aldolase, class II: fbaA (NYZ99_14330).
* D-Glyceraldehyde 3-phosphate <=> 3-Phospho-D-glyceroyl phosphate. D-Glyceraldehyde 3-phosphate + Orthophosphate + NAD+ <=> 3-Phospho-D-glyceroyl phosphate + NADH + H+ (R01061, EC 1.2.1.12). Catalysed by glyceraldehyde 3-phosphate dehydrogenase (phosphorylating): NYZ99_10675.
* D-Glyceraldehyde 3-phosphate + D-Fructose 6-phosphate <=> D-Erythrose 4-phosphate + D-Xylulose 5-phosphate. D-Fructose 6-phosphate + D-Glyceraldehyde 3-phosphate <=> D-Erythrose 4-phosphate + D-Xylulose 5-phosphate (R01067, EC 2.2.1.1). Catalysed by transketolase: NYZ99_11850.
* D-Glyceraldehyde 3-phosphate + Sedoheptulose 7-phosphate <=> D-Xylulose 5-phosphate + D-Ribose 5-phosphate. Sedoheptulose 7-phosphate + D-Glyceraldehyde 3-phosphate <=> D-Ribose 5-phosphate + D-Xylulose 5-phosphate (R01641, EC 2.2.1.1). Catalysed by transketolase: NYZ99_11850.
* D-Ribose 5-phosphate <=> D-Ribulose 5-phosphate (R01056, EC 5.3.1.6). Catalysed by ribose 5-phosphate isomerase B: rpiB (NYZ99_19905).
* D-Glyceraldehyde 3-phosphate + Sedoheptulose 7-phosphate <=> D-Erythrose 4-phosphate + D-Fructose 6-phosphate. Sedoheptulose 7-phosphate + D-Glyceraldehyde 3-phosphate <=> D-Erythrose 4-phosphate + D-Fructose 6-phosphate (R08575, EC 2.2.1.2). Catalysed by transaldolase: fsa (NYZ99_11840).
* 2-Oxoadipate <=> Glutaryl-CoA. 2-Oxoadipate + CoA + NAD+ <=> Glutaryl-CoA + CO2 + NADH + H+ (R01933, EC 1.2.1.-). Catalysed by dihydrolipoyl dehydrogenase: lpdA.
* Indole <=> L-Tryptophan. L-Serine + Indole <=> L-Tryptophan + H2O (R00674, EC 4.2.1.20). Catalysed by tryptophan synthase alpha chain: trpA.
* 6-Phospho-D-gluconate <=> D-Ribulose 5-phosphate. 6-Phospho-D-gluconate + NADP+ <=> D-Ribulose 5-phosphate + CO2 + NADPH + H+ (R01528, EC 1.1.1.44). Catalysed by 6-phosphogluconate dehydrogenase: gndA (NYZ99_10980).
* 6-Phospho-D-gluconate <=> D-Ribulose 5-phosphate. 6-Phospho-D-gluconate + NAD+ <=> D-Ribulose 5-phosphate + CO2 + NADH + H+ (R10221, EC 1.1.1.343). Catalysed by 6-phosphogluconate dehydrogenase: gndA.
* Starch <=> Maltose + Dextrin. Starch <=> Dextrin + Maltose (R02112, EC 3.2.1.1). Catalysed by alpha-amylase: NYZ99_10850.
* Maltodextrin <=> Maltose. Maltodextrin + H2O <=> Maltose (R11262, EC 3.2.1.1). Catalysed by alpha-amylase: NYZ99_10850.
* Succinate <=> Succinyl-CoA. ATP + Succinate + CoA <=> ADP + Orthophosphate + Succinyl-CoA (R00405, EC 6.2.1.5). Catalysed by succinyl-CoA synthetase alpha subunit: sucD (NYZ99_08960); succinyl-CoA synthetase beta subunit: sucC (NYZ99_05535).
* Succinate <=> Fumarate. Quinone + Succinate <=> Hydroquinone + Fumarate (R02164, EC 1.3.5.1). Catalysed by succinate dehydrogenase iron-sulfur subunit: NYZ99_20605.
* L-Threonine <=> 2-Oxobutanoate. L-Threonine <=> 2-Oxobutanoate + Ammonia (R00996, EC 4.3.1.19). Catalysed by threonine dehydratase: ilvA.
* Fe-coproporphyrin III <=> Coproporphyrin III. Fe-coproporphyrin III + 2 H+ <=> Coproporphyrin III + Fe2+ (R11329, EC 4.99.1.9). Catalysed by protoporphyrin/coproporphyrin ferrochelatase: hemH.
* Aminofructose 6-phosphate <=> Iminoerythrose 4-phosphate. Aminofructose 6-phosphate + D-Ribose 5-phosphate <=> Iminoerythrose 4-phosphate + Sedoheptulose 7-phosphate (R06590, EC 2.2.1.1). Catalysed by transketolase: NYZ99_11850.
* Xanthosine 5'-phosphate <=> Xanthosine. Xanthosine 5'-phosphate + H2O <=> Xanthosine + Orthophosphate (R02719, EC 3.1.3.5). Catalysed by 5'/3'-nucleotidase: surE (NYZ99_16955).
* N-Acetylornithine <=> L-Ornithine. N-Acetylornithine + H2O <=> Acetate + L-Ornithine (R00669, EC 3.5.1.16). Catalysed by acetylornithine deacetylase: NYZ99_17320.
* 5-Phosphoribosylamine <=> 5'-Phosphoribosylglycinamide. ATP + 5-Phosphoribosylamine + Glycine <=> ADP + Orthophosphate + 5'-Phosphoribosylglycinamide (R04144, EC 6.3.4.13). Catalysed by phosphoribosylamine---glycine ligase: purD (NYZ99_20260).
* Prephytoene diphosphate <=> all-trans-Phytoene + Diphosphate (R07270, EC 2.5.1.32). Catalysed by 15-cis-phytoene synthase: NYZ99_06110.
* Enzyme N6-(dihydrolipoyl)lysine + NAD+ <=> Enzyme N6-(lipoyl)lysine + NADH + H+ (R07618, EC 1.8.1.4). Catalysed by dihydrolipoyl dehydrogenase: lpdA.

Modules complete in this genome
* Zeaxanthin biosynthesis, lycopene => beta-carotene => zeaxanthin (M01045)
